One subsystem of Lactobacillus casei strain W16 (Tjmoutinho/Lactobacillus), a genome-scale metabolic model of Lacticaseibacillus casei: 3 reactions and 2 genes.
The model file names no subsystems; reactions are grouped by the subsystem or pathway that their identifiers have in BiGG, VMH, KEGG or MetaCyc, so a group may be only a fragment of its pathway.

- L-Malate <-> H2O + Fumarate in the cytosol. (S)-malate hydro-lyase (fumarate-forming) (EC 4.2.1.2), encoded by 1582__SBML_DOTUSBML_DOT__peg_._1908.
- Lipoamide + 3-Carboxy-1-hydroxypropyl-ThPP <-> TPP + S-Succinyldihydrolipoamide in the cytosol. 3-Carboxy-1-hydroxypropyl-ThPP:lipoamde (EC 1.2.4.2), encoded by 1582__SBML_DOTUSBML_DOT__peg_._2281.
- 2-Oxoglutarate + TPP + H+ -> CO2 + 3-Carboxy-1-hydroxypropyl-ThPP in the cytosol. 2-Oxoglutarate:Thiamin diphosphate 2-oxidoreductase(decarboxylating (EC 1.2.4.2), encoded by 1582__SBML_DOTUSBML_DOT__peg_._2281.

Genes: 1582__SBML_DOTUSBML_DOT__peg_._2281, 1582__SBML_DOTUSBML_DOT__peg_._1908

Subsystem: Citrate cycle (TCA cycle)